One subsystem of AGORA2 Enterococcus faecalis SS 7, a genome-scale metabolic model of Enterococcus faecalis SS 7, version 2.01: 3 reactions and 5 genes.

- Acetyl-CoA + ATP + Bicarbonate → ADP + H+ + Malonyl-CoA + phosphate in the cytosol. Acetyl Coenzyme A Carboxylase (EC 6.4.1.2), encoded by WO3_RS03745.
- acyl carrier protein + Malonyl-CoA ⇌ CoA + Malonyl-[acyl-carrier protein] in the cytosol. Malonyl Coenzyme A-Acp Transacylase (EC 2.3.1.85), encoded by WO3_RS15555.
- acyl carrier protein + Acetyl-CoA ⇌ Acetyl-ACP + CoA in the cytosol. Acetyl Coenzyme A Acp Transacylase (EC 2.3.1.38), encoded by WO3_RS15570 and (WO3_RS15545 or WO3_RS04965).

Subsystem: Fatty acid oxidation